One subsystem of 139 (SBRG/bigg_models), a genome-scale metabolic model of an organism or community that the file does not name: 10 reactions and 9 genes.

reaction | equation | compartment | EC | gene rule | PMID
Phosphoribosylpyrophosphate synthetase | alpha-D-Ribose 5-phosphate + ATP ⇌ 5-Phospho-alpha-D-ribose 1-diphosphate + H+ + AMP | cytosol | 2.7.6.1 | ECO111_1536 | -
ATP phosphoribosyltransferase | 5-Phospho-alpha-D-ribose 1-diphosphate + ATP → 1-(5-Phosphoribosyl)-ATP + Diphosphate | cytosol | 2.4.2.17 | ECO111_2743 | -
Phosphoribosyl-ATP pyrophosphatase | 1-(5-Phosphoribosyl)-ATP + H2O → 1-(5-Phosphoribosyl)-AMP + Diphosphate + H+ | cytosol | 3.6.1.31 | ECO111_2750 | -
Phosphoribosyl-AMP cyclohydrolase | 1-(5-Phosphoribosyl)-AMP + H2O → 1-(5-Phosphoribosyl)-5-[(5-phosphoribosylamino)methylideneamino]imidazole-4-carboxamide | cytosol | 3.5.4.19 | ECO111_2750 | -
1-(5-phosphoribosyl)-5-[(5-phosphoribosylamino)methylideneamino)imidazole-4-carboxamide isomerase | 1-(5-Phosphoribosyl)-5-[(5-phosphoribosylamino)methylideneamino]imidazole-4-carboxamide ⇌ 5-[(5-phospho-1-deoxyribulos-1-ylamino)methylideneamino]-1-(5-phosphoribosyl)imidazole-4-carboxamide | cytosol | 5.3.1.16 | ECO111_2748 | -
Imidazole-glycerol-3-phosphate synthase | L-Glutamine + 5-[(5-phospho-1-deoxyribulos-1-ylamino)methylideneamino]-1-(5-phosphoribosyl)imidazole-4-carboxamide → D-erythro-1-(Imidazol-4-yl)glycerol 3-phosphate + H+ + L-Glutamate + 5-Amino-1-(5-Phospho-D-ribosyl)imidazole-4-carboxamide | cytosol | 2.4.2.-, 4.1.3.-, 4.3.2. | ECO111_2747 and ECO111_2749 | -
Imidazoleglycerol-phosphate dehydratase | D-erythro-1-(Imidazol-4-yl)glycerol 3-phosphate → 3-(Imidazol-4-yl)-2-oxopropyl phosphate + H2O | cytosol | 4.2.1.19 | ECO111_2746 | -
Histidinol-phosphate transaminase | 3-(Imidazol-4-yl)-2-oxopropyl phosphate + L-Glutamate → 2-Oxoglutarate + L-Histidinol phosphate | cytosol | 2.6.1.9 | ECO111_2745 | -
Histidinol-phosphatase | H2O + L-Histidinol phosphate → Phosphate + L-Histidinol | cytosol | 3.1.3.15 | ECO111_2746 | -
Histidinol dehydrogenase | H2O + 2 NAD+ + L-Histidinol → 3 H+ + 2 NADH + L-Histidine | cytosol | 1.1.1.23 | ECO111_2744 | -

Subsystem: Histidine Metabolism